Pathway: Metabolic pathways - Enterobacter adelaidei (part 9 of 10)
KEGG pathway eax01100
Organism: Enterobacter adelaidei (Prokaryotes > Bacteria > Enterobacteria > Enterobacter)
Derived from the reference map by orthology, which does not show that the pathway is active here.
Only part of this genome's gene assignments is listed here.

Further reactions:
dGDP <=> dGTP. dGTP + Pyruvate <=> dGDP + Phosphoenolpyruvate (R01858, EC 2.7.1.40). Catalysed by pyruvate kinase: pykF, pyk.
dGDP <=> dGMP. ATP + dGMP <=> ADP + dGDP (R02090, EC 2.7.4.8). Catalysed by guanylate kinase: gmk.
dCDP <=> dCMP. ATP + dCMP <=> ADP + dCDP (R01665, EC 2.7.4.25). Catalysed by CMP/dCMP kinase: cmk.
2-(alpha-D-Mannosyl)-3-phosphoglycerate <=> 2-O-(alpha-D-Mannosyl)-D-glycerate. 2-(alpha-D-Mannosyl)-3-phosphoglycerate + H2O <=> 2-O-(alpha-D-Mannosyl)-D-glycerate + Orthophosphate (R05790, EC 3.1.3.70). Catalysed by mannosyl-3-phosphoglycerate phosphatase: AAHF05_13780.
L-Alanine <=> D-Alanine (R00401, EC 5.1.1.1). Catalysed by alanine racemase: alr (AAHF05_01560), dadX (AAHF05_12860).
Formate <=> CO2. Formate + NAD+ <=> H+ + CO2 + NADH (R00519, EC 1.17.1.9). Catalysed by formate dehydrogenase major subunit: fdnG (AAHF05_22075); formate dehydrogenase iron-sulfur subunit: fdxH (AAHF05_22080); formate dehydrogenase subunit gamma: fdoI (AAHF05_22085).
L-Citrulline <=> L-Arginine. L-Arginine + H2O <=> L-Citrulline + Ammonia (R00552, EC 3.5.3.6). Catalysed by arginine deiminase: arcA (AAHF05_02475).
L-Arginine <=> D-Arginine (R00567, EC 5.1.1.10). Catalysed by amino-acid racemase: AAHF05_18335.
Indole <=> L-Tryptophan. L-Serine + Indole <=> L-Tryptophan + H2O (R00674, EC 4.2.1.20). Catalysed by tryptophan synthase alpha chain: trpA; tryptophan synthase beta chain: trpB.
3-Dehydroshikimate <=> Shikimate. Shikimate + PQQ <=> 3-Dehydroshikimate + PQQH2 (R02415, EC 1.1.5.8). Catalysed by quinate dehydrogenase (quinone): AAHF05_10735.
Pyridoxal phosphate <=> Pyridoxamine phosphate. Pyridoxamine phosphate + H2O + Oxygen <=> Pyridoxal phosphate + Ammonia + Hydrogen peroxide (R00277, EC 1.4.3.5). Catalysed by pyridoxamine 5'-phosphate oxidase: pdxH.
Pyridoxamine phosphate <=> Pyridoxamine. ATP + Pyridoxamine <=> ADP + Pyridoxamine phosphate (R02493, EC 2.7.1.35). Catalysed by pyridoxine kinase: pdxY, pdxK.
D-Glucono-1,5-lactone <=> D-Glucose. D-Glucose + Ubiquinone <=> D-Glucono-1,5-lactone + Ubiquinol (R06620, EC 1.1.5.2). Catalysed by quinoprotein glucose dehydrogenase: AAHF05_03765.
D-Gluconic acid <=> 6-Phospho-D-gluconate. ATP + D-Gluconic acid <=> ADP + 6-Phospho-D-gluconate (R01737, EC 2.7.1.12). Catalysed by gluconokinase: gntK (AAHF05_01485).
2-Dehydro-3-deoxy-D-gluconate <=> (4S)-4,6-Dihydroxy-2,5-dioxohexanoate. 2-Dehydro-3-deoxy-D-gluconate + NAD+ <=> (4S)-4,6-Dihydroxy-2,5-dioxohexanoate + NADH + H+ (R01542, EC 1.1.1.127). Catalysed by 2-dehydro-3-deoxy-D-gluconate 5-dehydrogenase: kduD (AAHF05_18350).
O-Phospho-L-serine <=> L-Cysteine. O-Phospho-L-serine + Hydrogen sulfide <=> L-Cysteine + Orthophosphate (R07274, EC 2.5.1.47). Catalysed by cysteine synthase: cysK.
Thiamine <=> Thiamin monophosphate. ATP + Thiamine <=> ADP + Thiamin monophosphate (R02134, EC 2.7.1.89). Catalysed by thiamine kinase: thiK (AAHF05_08680).
Thymine <=> Thymidine. Thymidine + Orthophosphate <=> Thymine + 2-Deoxy-D-ribose 1-phosphate (R01570, EC 2.4.2.2, 2.4.2.4). Catalysed by thymidine phosphorylase: deoA (AAHF05_03075); purine/pyrimidine-nucleoside phosphorylase: ppnP.
Thymidine <=> dTMP. ATP + Thymidine <=> ADP + dTMP (R01567, EC 2.7.1.21). Catalysed by thymidine kinase: tdk (AAHF05_12350).
dTTP <=> dTMP. dTTP + H2O <=> dTMP + Diphosphate (R11323, EC 3.6.1.9). Catalysed by nucleoside triphosphate diphosphatase: mazG.
dTMP <=> Thymine. dTMP + H2O <=> Thymine + 2-Deoxy-D-ribose 1-phosphate (R12956, EC 3.2.2.10). Catalysed by pyrimidine/purine-5'-nucleotide nucleosidase: ppnN.
Thymidine <=> dTMP. dTMP + H2O <=> Thymidine + Orthophosphate (R01569, EC 3.1.3.5, 3.1.3.89, 3.1.3.-). Catalysed by 5'-nucleotidase: nagD; 5'/3'-nucleotidase: surE; 5'-deoxynucleotidase: yfbR; pyrimidine 5'-nucleotidase: yjjG; 5'-nucleotidase / UDP-sugar diphosphatase: ushA.
7,8-Diaminononanoate <=> 8-Amino-7-(carboxyamino)nonanoate. 7,8-Diaminononanoate + CO2 <=> 8-Amino-7-(carboxyamino)nonanoate (R12933, EC 6.3.3.3). Catalysed by dethiobiotin synthetase: bioD.
3-Hydroxypimeloyl-CoA <=> 3-Oxopimeloyl-CoA. 3-Hydroxypimeloyl-CoA + NAD+ <=> 3-Oxopimeloyl-CoA + NADH + H+ (R05305, EC 1.1.1.35). Catalysed by 3-hydroxyacyl-CoA dehydrogenase / enoyl-CoA hydratase / 3-hydroxybutyryl-CoA epimerase: fadJ; 3-hydroxyacyl-CoA dehydrogenase / enoyl-CoA hydratase / 3-hydroxybutyryl-CoA epimerase / enoyl-CoA isomerase: fadB.
3-Oxopimeloyl-CoA <=> Glutaryl-CoA. 3-Oxopimeloyl-CoA + CoA <=> Glutaryl-CoA + Acetyl-CoA (R05586, EC 2.3.1.16). Catalysed by acetyl-CoA acyltransferase: fadI, fadA.
Biotin <=> Biotinyl-5'-AMP. ATP + Biotin <=> Diphosphate + Biotinyl-5'-AMP (R01074, EC 6.3.4.15). Catalysed by BirA family transcriptional regulator, biotin operon repressor / biotin---[acetyl-CoA-carboxylase] ligase: birA (AAHF05_21285).
Biotinyl-5'-AMP <=> Holo-[carboxylase]. Biotinyl-5'-AMP + Apo-[carboxylase] <=> AMP + Holo-[carboxylase] (R05145, EC 6.3.4.15). Catalysed by BirA family transcriptional regulator, biotin operon repressor / biotin---[acetyl-CoA-carboxylase] ligase: birA.
Allantoate <=> (S)-Ureidoglycine. Allantoate + H2O <=> (S)-Ureidoglycine + Ammonia + CO2 (R02423, EC 3.5.3.9). Catalysed by allantoate deiminase: hpxK (AAHF05_07950).
Urea <=> HCO3-. Urea + 2 H2O <=> HCO3- + 2 Ammonia (R13420, EC 3.5.1.5). Catalysed by urease subunit alpha: ureC (AAHF05_19330); urease subunit beta: AAHF05_19325; urease subunit gamma: AAHF05_19320.
HCO3- <=> CO2. HCO3- + H+ <=> CO2 + H2O (R10092, EC 4.2.1.1). Catalysed by carbonic anhydrase: can (AAHF05_03775), AAHF05_09520.
(S)-Ureidoglycine <=> Glycine. (S)-Ureidoglycine + Glyoxylate <=> Glycine + Oxalureate (R10908, EC 2.6.1.112). Catalysed by (S)-ureidoglycine---glyoxylate transaminase: AAHF05_07945.
Starch <=> Dextrin. Starch <=> Dextrin + Maltose (R02112, EC 3.2.1.1). Catalysed by alpha-amylase: AAHF05_00845, amyA (AAHF05_13685).
Maltodextrin <=> Maltose. Maltodextrin + H2O <=> Maltose (R11262, EC 3.2.1.1). Catalysed by alpha-amylase: AAHF05_00845, amyA.
Maltose <=> D-Glucose. Maltose + H2O <=> 2 D-Glucose (R00028, EC 3.2.1.20). Catalysed by alpha-glucosidase: malZ, AAHF05_06685.
Maltose <=> D-Glucose. Amylose + n D-Glucose <=> n Maltose (R05196, EC 2.4.1.25). Catalysed by 4-alpha-glucanotransferase: malQ.
Tetrahydrobiopterin <=> 7,8-Dihydrobiopterin. Tetrahydrobiopterin + NADP+ <=> 7,8-Dihydrobiopterin + NADPH + H+ (R11765, EC 1.5.1.3). Catalysed by dihydrofolate reductase: folA.
O-Acetyl-L-serine <=> S-Sulfo-L-cysteine. O-Acetyl-L-serine + Thiosulfate <=> S-Sulfo-L-cysteine + Acetate (R03132, EC 2.5.1.144). Catalysed by S-sulfo-L-cysteine synthase (O-acetyl-L-serine-dependent): cysM (AAHF05_16215).
Naringenin <=> Naringenin 7-O-beta-D-glucoside. Naringenin 7-O-beta-D-glucoside + H2O <=> Naringenin + beta-D-Glucose (R13081, EC 3.2.1.21). Catalysed by beta-glucosidase: bglX.
Tyramine <=> 4-Hydroxyphenylacetaldehyde. Tyramine + H2O + Oxygen <=> 4-Hydroxyphenylacetaldehyde + Ammonia + Hydrogen peroxide (R02382, EC 1.4.3.21). Catalysed by primary-amine oxidase: tynA.
L-2,4-Diaminobutanoate <=> 1,3-Diaminopropane. L-2,4-Diaminobutanoate <=> 1,3-Diaminopropane + CO2 (R07650, EC 4.1.1.86). Catalysed by L-2,4-diaminobutyrate decarboxylase: AAHF05_14735.
1,3-Diaminopropane <=> 3-Aminopropanal. 1,3-Diaminopropane + Oxygen + H2O <=> 3-Aminopropanal + Ammonia + Hydrogen peroxide (R03139, EC 1.4.3.21). Catalysed by primary-amine oxidase: tynA.
(S)-4-Hydroxymandelonitrile <=> Dhurrin. Dhurrin + H2O <=> (S)-4-Hydroxymandelonitrile + beta-D-Glucose (R10035, EC 3.2.1.21). Catalysed by beta-glucosidase: bglX.
Reduced FMN <=> FMN. Reduced FMN + NADP+ <=> FMN + NADPH + H+ (R05706, EC 1.5.1.38). Catalysed by FMN reductase: ssuE.
Reduced FMN <=> Prenylated FMNH2. Dimethylallyl phosphate + Reduced FMN <=> Prenylated FMNH2 + Orthophosphate (R11225, EC 2.5.1.129). Catalysed by flavin prenyltransferase: AAHF05_15470, AAHF05_17915.
2-Hydroxyhepta-2,4-dienedioate <=> 2,4-Dihydroxyhept-2-enedioate. 2-Hydroxyhepta-2,4-dienedioate + H2O <=> 2,4-Dihydroxyhept-2-enedioate (R06897, EC 4.2.1.-). Catalysed by 2-oxo-hept-3-ene-1,7-dioate hydratase: hpaH (AAHF05_02835).
2-Oxohept-3-enedioate <=> 2,4-Dihydroxyhept-2-enedioate. 2-Oxohept-3-enedioate + H2O <=> 2,4-Dihydroxyhept-2-enedioate (R04132, EC 4.2.1.-). Catalysed by 2-oxo-hept-3-ene-1,7-dioate hydratase: hpaH.
L-Ribulose 5-phosphate <=> L-Ribulose. ATP + L-Ribulose <=> ADP + L-Ribulose 5-phosphate (R02439, EC 2.7.1.16). Catalysed by L-ribulokinase: araB.
S-(Hydroxymethyl)glutathione <=> S-Formylglutathione. S-(Hydroxymethyl)glutathione + NAD+ <=> S-Formylglutathione + NADH + H+ (R06983, EC 1.1.1.284). Catalysed by S-(hydroxymethyl)glutathione dehydrogenase / alcohol dehydrogenase: AAHF05_10725, AAHF05_23085.
S-Formylglutathione <=> Formate. S-Formylglutathione + H2O <=> Formate + Glutathione (R00527, EC 3.1.2.12). Catalysed by S-formylglutathione hydrolase: fghA (AAHF05_14925).
Ureidoacrylate <=> Aminoacrylate. Ureidoacrylate + H2O <=> Aminoacrylate + Carbamate (R09980, EC 3.5.1.110). Catalysed by ureidoacrylate peracid hydrolase: rutB.
Dopamine <=> 3,4-Dihydroxyphenylacetaldehyde. Dopamine + H2O + Oxygen <=> 3,4-Dihydroxyphenylacetaldehyde + Ammonia + Hydrogen peroxide (R04300, EC 1.4.3.21). Catalysed by primary-amine oxidase: tynA.
5-Oxoproline <=> L-Glutamate. ATP + 5-Oxoproline + 2 H2O <=> ADP + Orthophosphate + L-Glutamate (R00251, EC 3.5.2.9). Catalysed by 5-oxoprolinase (ATP-hydrolysing) subunit A: pxpA (AAHF05_06125); 5-oxoprolinase (ATP-hydrolysing) subunit B: pxpB (AAHF05_06115); 5-oxoprolinase (ATP-hydrolysing) subunit C: pxpC (AAHF05_06120).
Propanoate <=> Propanoyl-CoA. ATP + Propanoate + CoA <=> AMP + Diphosphate + Propanoyl-CoA (R00925, EC 6.2.1.1). Catalysed by acetyl-CoA synthetase: acs.
Propanoate <=> Propanoyl phosphate. ATP + Propanoate <=> ADP + Propanoyl phosphate (R01353, EC 2.7.2.1, 2.7.2.15). Catalysed by acetate kinase: ackA; propionate kinase: tdcD (AAHF05_19615).
D-Tagatose 6-phosphate <=> D-Tagatose 1,6-bisphosphate. D-Tagatose 6-phosphate + ATP <=> D-Tagatose 1,6-bisphosphate + ADP (R03236, EC 2.7.1.11). Catalysed by 6-phosphofructokinase 1: pfkA; 6-phosphofructokinase 2: pfkB.
D-Tagatose 1,6-bisphosphate <=> D-Glyceraldehyde 3-phosphate. D-Tagatose 1,6-bisphosphate <=> Glycerone phosphate + D-Glyceraldehyde 3-phosphate (R01069, EC 4.1.2.40). Catalysed by tagatose 1,6-diphosphate aldolase GatY/KbaY: kbaY (AAHF05_19725); D-tagatose-1,6-bisphosphate aldolase subunit GatZ/KbaZ: kbaZ (AAHF05_19690).
D-Tagatose 6-phosphate <=> D-Tagatose 1,6-bisphosphate. CTP + D-Tagatose 6-phosphate <=> CDP + D-Tagatose 1,6-bisphosphate (R03237, EC 2.7.1.11). Catalysed by 6-phosphofructokinase 1: pfkA; 6-phosphofructokinase 2: pfkB.
D-Tagatose 6-phosphate <=> D-Tagatose 1,6-bisphosphate. UTP + D-Tagatose 6-phosphate <=> UDP + D-Tagatose 1,6-bisphosphate (R03238, EC 2.7.1.11). Catalysed by 6-phosphofructokinase 1: pfkA; 6-phosphofructokinase 2: pfkB.
D-Tagatose 6-phosphate <=> D-Tagatose 1,6-bisphosphate. ITP + D-Tagatose 6-phosphate <=> IDP + D-Tagatose 1,6-bisphosphate (R03239, EC 2.7.1.11). Catalysed by 6-phosphofructokinase 1: pfkA; 6-phosphofructokinase 2: pfkB.
myo-Inositol 4-phosphate <=> myo-Inositol. myo-Inositol 4-phosphate + H2O <=> myo-Inositol + Orthophosphate (R01186, EC 3.1.3.25). Catalysed by myo-inositol-1(or 4)-monophosphatase: suhB.
Glycerone <=> Glycerol. Glycerol + NAD+ <=> Glycerone + NADH + H+ (R01034, EC 1.1.1.6). Catalysed by glycerol dehydrogenase: AAHF05_21850.
4-Aminobutyraldehyde <=> 4-Aminobutanoate. 4-Aminobutyraldehyde + NADP+ + H2O <=> 4-Aminobutanoate + NADPH + H+ (R01986, EC 1.2.1.3). Catalysed by aldehyde dehydrogenase (NAD+): AAHF05_02690.
4-Aminobutyraldehyde <=> 4-Aminobutanoate. 4-Aminobutyraldehyde + NAD+ + H2O <=> 4-Aminobutanoate + NADH + H+ (R02549, EC 1.2.1.19, 1.2.1.3). Catalysed by aldehyde dehydrogenase (NAD+): AAHF05_02690; aminobutyraldehyde dehydrogenase: patD.
N-Methylputrescine <=> 1-Methylpyrrolinium. N-Methylputrescine + Oxygen + H+ <=> 1-Methylpyrrolinium + Hydrogen peroxide + Ammonia (R04027, EC 1.4.3.21). Catalysed by primary-amine oxidase: tynA.
Putrescine <=> N-Acetylputrescine. Acetyl-CoA + Putrescine <=> CoA + N-Acetylputrescine (R01154, EC 2.3.1.57). Catalysed by diamine N-acetyltransferase: speG (AAHF05_10200).
Putrescine <=> 4-Aminobutyraldehyde. Putrescine + 2-Oxoglutarate <=> 4-Aminobutyraldehyde + L-Glutamate (R01155, EC 2.6.1.82). Catalysed by putrescine aminotransferase: ygjG.
3,4-Dihydroxymandelaldehyde <=> 3,4-Dihydroxyphenylethyleneglycol. 3,4-Dihydroxyphenylethyleneglycol + NAD+ <=> 3,4-Dihydroxymandelaldehyde + NADH + H+ (R04880, EC 1.1.1.1). Catalysed by S-(hydroxymethyl)glutathione dehydrogenase / alcohol dehydrogenase: AAHF05_10725, AAHF05_23085; acetaldehyde dehydrogenase / alcohol dehydrogenase: adhE; alcohol dehydrogenase, propanol-preferring: adhP; alcohol dehydrogenase: yiaY (AAHF05_00755).
Creatinine <=> N-Methylhydantoin. Creatinine + H2O <=> N-Methylhydantoin + Ammonia (R02922, EC 3.5.4.21). Catalysed by cytosine/creatinine deaminase: AAHF05_20760.
L-Glutamate 5-semialdehyde <=> L-Glutamate. L-Glutamate 5-semialdehyde + NAD+ + H2O <=> L-Glutamate + NADH + H+ (R00245, EC 1.2.1.88). Catalysed by RHH-type transcriptional regulator, proline utilization regulon repressor / proline dehydrogenase / delta 1-pyrroline-5-carboxylate dehydrogenase: putA.
3'-Phosphoadenylyl sulfate <=> Adenylyl sulfate. 3'-Phosphoadenylyl sulfate + H2O <=> Adenylyl sulfate + Orthophosphate (R00508, EC 3.1.3.7). Catalysed by 3'(2'), 5'-bisphosphate nucleotidase: cysQ (AAHF05_02235).
D-Galactose <=> D-Tagatose (R13545, EC 5.3.1.4). Catalysed by L-arabinose isomerase: araA.
Lactose <=> alpha-D-Glucose + D-Galactose. Lactose + H2O <=> alpha-D-Glucose + D-Galactose (R01678, EC 3.2.1.23). Catalysed by beta-galactosidase: AAHF05_04960; evolved beta-galactosidase subunit alpha: ebgA (AAHF05_16295).
Raffinose <=> Melibiose. Raffinose + H2O <=> Melibiose + D-Fructose (R02410, EC 3.2.1.26). Catalysed by beta-fructofuranosidase: AAHF05_11280, AAHF05_14715.
Stachyose <=> D-Gal alpha 1->6D-Gal alpha 1->6D-Glucose. Stachyose + H2O <=> D-Gal alpha 1->6D-Gal alpha 1->6D-Glucose + D-Fructose (R03635, EC 3.2.1.26). Catalysed by beta-fructofuranosidase: AAHF05_11280, AAHF05_14715.
sn-Glycerol 3-phosphate <=> Glycerone phosphate. sn-Glycerol 3-phosphate + NAD+ <=> Glycerone phosphate + NADH + H+ (R00842, EC 1.1.1.94). Catalysed by glycerol-3-phosphate dehydrogenase (NAD(P)+): gpsA (AAHF05_00675).
sn-Glycerol 3-phosphate <=> Glycerone phosphate. sn-Glycerol 3-phosphate + NADP+ <=> Glycerone phosphate + NADPH + H+ (R00844, EC 1.1.1.94). Catalysed by glycerol-3-phosphate dehydrogenase (NAD(P)+): gpsA.
sn-Glycerol 3-phosphate <=> Glycerol. ATP + Glycerol <=> ADP + sn-Glycerol 3-phosphate (R00847, EC 2.7.1.30). Catalysed by glycerol kinase: glpK (AAHF05_21930).
sn-Glycerol 3-phosphate <=> Glycerone phosphate. sn-Glycerol 3-phosphate + FAD <=> Glycerone phosphate + FADH2 (R00848, EC 1.1.5.3). Catalysed by glycerol-3-phosphate dehydrogenase: glpA (AAHF05_15180), glpD (AAHF05_20970); glycerol-3-phosphate dehydrogenase subunit B: glpB (AAHF05_15185).
sn-Glycerol 3-phosphate <=> 1-Acyl-sn-glycerol 3-phosphate. Acyl phosphate + sn-Glycerol 3-phosphate <=> 1-Acyl-sn-glycerol 3-phosphate + Orthophosphate (R12241, EC 2.3.1.275). Catalysed by acyl phosphate:glycerol-3-phosphate acyltransferase: plsY (AAHF05_19310).
1-Organyl-2-lyso-sn-glycero-3-phosphocholine <=> 1-Radyl-2-acyl-sn-glycero-3-phosphocholine. 1-Radyl-2-acyl-sn-glycero-3-phosphocholine + H2O <=> 1-Organyl-2-lyso-sn-glycero-3-phosphocholine + Carboxylate (R07387, EC 3.1.1.4). Catalysed by phospholipase A1/A2: pldA.
1,2-Diacyl-sn-glycerol <=> Phosphatidate. ATP + 1,2-Diacyl-sn-glycerol <=> ADP + Phosphatidate (R02240, EC 2.7.1.107). Catalysed by diacylglycerol kinase (ATP): AAHF05_01500.
N-Acetyl-D-glucosamine 6-phosphate <=> D-Glucosamine 6-phosphate. N-Acetyl-D-glucosamine 6-phosphate + H2O <=> D-Glucosamine 6-phosphate + Acetate (R02059, EC 3.5.1.25). Catalysed by N-acetylglucosamine-6-phosphate deacetylase: nagA (AAHF05_05990).
N-Acetyl-D-glucosamine 6-phosphate <=> N-Acetyl-D-mannosamine 6-phosphate (R02087, EC 5.1.3.9). Catalysed by N-acylglucosamine-6-phosphate 2-epimerase: AAHF05_18035.
N-Acetyl-D-glucosamine 6-phosphate <=> N-Acetylmuramic acid 6-phosphate. (R)-Lactate + N-Acetyl-D-glucosamine 6-phosphate <=> N-Acetylmuramic acid 6-phosphate + H2O (R08555, EC 4.2.1.126). Catalysed by N-acetylmuramic acid 6-phosphate etherase: AAHF05_13830, murQ (AAHF05_16885).
3-(Methylthio)propanoate <=> 1,2-Dihydroxy-5-(methylthio)pent-1-en-3-one. 1,2-Dihydroxy-5-(methylthio)pent-1-en-3-one + Oxygen <=> 3-(Methylthio)propanoate + Formate + CO (R07363, EC 1.13.11.53). Catalysed by 1,2-dihydroxy-3-keto-5-methylthiopentene dioxygenase: AAHF05_05710.
Globotriaosylceramide <=> Globoside. H2O + Globoside <=> N-Acetyl-D-galactosamine + Globotriaosylceramide (R05963, EC 3.2.1.52). Catalysed by hexosaminidase: AAHF05_02430.
GM3 <=> GM2. GM2 + H2O <=> GM3 + N-Acetyl-D-galactosamine (R06004, EC 3.2.1.52). Catalysed by hexosaminidase: AAHF05_02430.
5-Dehydro-4-deoxy-D-glucuronate <=> (4S)-4,6-Dihydroxy-2,5-dioxohexanoate (R04383, EC 5.3.1.17). Catalysed by 4-deoxy-L-threo-5-hexosulose-uronate ketol-isomerase: kduI (AAHF05_18355).
4-Deoxy-L-threo-hex-4-enopyranuronate <=> 5-Dehydro-4-deoxy-D-glucuronate (R13196, EC 4.2.99.25). Catalysed by unsaturated pyranuronate lyase: AAHF05_06180.
CDP-diacylglycerol <=> Phosphatidylglycerophosphate. CDP-diacylglycerol + sn-Glycerol 3-phosphate <=> CMP + Phosphatidylglycerophosphate (R01801, EC 2.7.8.5). Catalysed by CDP-diacylglycerol---glycerol-3-phosphate 3-phosphatidyltransferase: pgsA (AAHF05_13500).
Phosphatidylglycerophosphate <=> Phosphatidylglycerol. Phosphatidylglycerophosphate + H2O <=> Phosphatidylglycerol + Orthophosphate (R02029, EC 3.1.3.27). Catalysed by phosphatidylglycerophosphatase B: pgpB (AAHF05_12125).
Cardiolipin <=> Phosphatidylglycerol. 2 Phosphatidylglycerol <=> Cardiolipin + Glycerol (R07390, EC 2.7.8.-). Catalysed by cardiolipin synthase A/B: clsB (AAHF05_06495), cls (AAHF05_12300).
D-Glucose 6-phosphate <=> D-Glucose. ATP + D-Glucose <=> ADP + D-Glucose 6-phosphate (R00299, EC 2.7.1.2). Catalysed by glucokinase: glk.
D-Glucose 6-phosphate <=> D-Fructose 6-phosphate (R00771, EC 5.3.1.9). Catalysed by glucose-6-phosphate isomerase: pgi; glucose-6-phosphate isomerase, archaeal: AAHF05_03300, AAHF05_03305.
Lactosylceramide <=> Glucosylceramide. Lactosylceramide + H2O <=> Glucosylceramide + D-Galactose (R03355, EC 3.2.1.23). Catalysed by beta-galactosidase: AAHF05_04960.
Lactosylceramide sulfate <=> Gangliotriaosylceramide-II3 sulfate. Gangliotriaosylceramide-II3 sulfate + H2O <=> Lactosylceramide sulfate + N-Acetyl-D-galactosamine (R12963, EC 3.2.1.52). Catalysed by hexosaminidase: AAHF05_02430.
Glutathione <=> Cys-Gly. Glutathione + H2O <=> Cys-Gly + L-Glutamate (R00494, EC 3.4.19.13). Catalysed by gamma-glutamyltranspeptidase / glutathione hydrolase: ggt (AAHF05_01460), AAHF05_04250.
Cys-Gly <=> Glycine + L-Cysteine. Cys-Gly + H2O <=> L-Cysteine + Glycine (R00899, EC 3.4.11.1, 3.4.11.2, 3.4.11.23, 3.4.13.-). Catalysed by leucyl aminopeptidase: AAHF05_16435, pepA (AAHF05_20080); aminopeptidase N: pepN (AAHF05_07390); dipeptidase D: pepD (AAHF05_04320); PepB aminopeptidase: pepB (AAHF05_16730).
Glutathione <=> (5-L-Glutamyl)-L-amino acid. Glutathione + L-Amino acid <=> Cys-Gly + (5-L-Glutamyl)-L-amino acid (R01262, EC 2.3.2.2). Catalysed by gamma-glutamyltranspeptidase / glutathione hydrolase: ggt, AAHF05_04250.
Glutathione <=> R-S-Glutathione. RX + Glutathione <=> Halide + R-S-Glutathione (R03522, EC 2.5.1.18). Catalysed by glutathione S-transferase: AAHF05_01615, gstA (AAHF05_05435), AAHF05_06775, gstA (AAHF05_09690), AAHF05_10030, yfcF (AAHF05_15405).
R-S-Glutathione <=> R-S-Cysteinylglycine. R-S-Glutathione + H2O <=> R-S-Cysteinylglycine + L-Glutamate (R03916, EC 2.3.2.2). Catalysed by gamma-glutamyltranspeptidase / glutathione hydrolase: ggt, AAHF05_04250.
R-S-Cysteinylglycine <=> S-Substituted L-cysteine. R-S-Cysteinylglycine + H2O <=> S-Substituted L-cysteine + Glycine (R04951, EC 3.4.11.1, 3.4.11.2, 3.4.11.23, 3.4.13.-). Catalysed by leucyl aminopeptidase: AAHF05_16435, pepA; aminopeptidase N: pepN; dipeptidase D: pepD; PepB aminopeptidase: pepB.
Glutathione disulfide <=> Glutathione. 2 Glutathione + NADP+ <=> Glutathione disulfide + NADPH + H+ (R00115, EC 1.8.1.7). Catalysed by glutathione reductase (NADPH): gorA (AAHF05_21155).
Glutathione <=> 5-Oxoproline + Cys-Gly. Glutathione <=> Cys-Gly + 5-Oxoproline (R11861, EC 4.3.2.7). Catalysed by glutathione-specific gamma-glutamylcyclotransferase: AAHF05_12480.
Glutathione disulfide <=> Glutathione. Hydrogen peroxide + 2 Glutathione <=> Glutathione disulfide + 2 H2O (R00274, EC 1.11.1.9). Catalysed by glutathione peroxidase: AAHF05_09235, AAHF05_10415.
Pyridoxal <=> Pyridoxal phosphate. Pyridoxal phosphate + H2O <=> Pyridoxal + Orthophosphate (R00173, EC 3.1.3.74). Catalysed by pyridoxal phosphatase: AAHF05_06375; sugar-phosphatase / pyridoxal phosphatase: yigL.
4-Hydroxy-2-oxoglutarate <=> Glyoxylate. 4-Hydroxy-2-oxoglutarate <=> Pyruvate + Glyoxylate (R00470, EC 4.1.3.42). Catalysed by 2-dehydro-3-deoxyphosphogluconate aldolase / (4S)-4-hydroxy-2-oxoglutarate aldolase: kdgA.
L-Asparagine <=> L-Aspartate. ATP + L-Aspartate + Ammonia <=> AMP + Diphosphate + L-Asparagine (R00483, EC 6.3.1.1). Catalysed by aspartate--ammonia ligase: asnA (AAHF05_22295).
L-Asparagine <=> L-Aspartate. L-Asparagine + H2O <=> L-Aspartate + Ammonia (R00485, EC 3.5.1.1). Catalysed by L-asparaginase: ansB (AAHF05_04385), ansA (AAHF05_08970); L-asparaginase / beta-aspartyl-peptidase: iaaA (AAHF05_06735).
L-Asparagine <=> L-Aspartate. ATP + L-Aspartate + L-Glutamine + H2O <=> AMP + Diphosphate + L-Asparagine + L-Glutamate (R00578, EC 6.3.5.4). Catalysed by asparagine synthase (glutamine-hydrolysing): asnB (AAHF05_05975).
ITP <=> IDP. ITP + H2O <=> IDP + Orthophosphate (R00719, EC 3.6.1.73). Catalysed by inosine/xanthosine triphosphatase: yjjX (AAHF05_03140).
ITP <=> IMP. ITP + H2O <=> IMP + Diphosphate (R00720, EC 3.6.1.66). Catalysed by XTP/dITP diphosphohydrolase: AAHF05_18690; nucleoside triphosphate diphosphatase: mazG.
ITP <=> IDP. ATP + IDP <=> ADP + ITP (R00722, EC 2.7.4.6). Catalysed by nucleoside-diphosphate kinase: ndk.
Ethanol <=> Acetaldehyde. Ethanol + NADP+ <=> Acetaldehyde + NADPH + H+ (R00746, EC 1.1.1.2). Catalysed by alcohol/geraniol dehydrogenase (NADP+): AAHF05_20100.
Ethanol <=> Acetaldehyde. Ethanol + NAD+ <=> Acetaldehyde + NADH + H+ (R00754, EC 1.1.1.1). Catalysed by S-(hydroxymethyl)glutathione dehydrogenase / alcohol dehydrogenase: AAHF05_10725, AAHF05_23085; acetaldehyde dehydrogenase / alcohol dehydrogenase: adhE; alcohol dehydrogenase, propanol-preferring: adhP; alcohol dehydrogenase: yiaY.
Maltose 6'-phosphate <=> D-Glucose 6-phosphate. H2O + Maltose 6'-phosphate <=> D-Glucose + D-Glucose 6-phosphate (R00838, EC 3.2.1.122). Catalysed by maltose-6'-phosphate glucosidase: AAHF05_00100.
D-Ribose <=> D-Ribose 5-phosphate. ATP + D-Ribose <=> ADP + D-Ribose 5-phosphate (R01051, EC 2.7.1.15). Catalysed by ribokinase: rbsK (AAHF05_22255).
ADP-ribose <=> D-Ribose 5-phosphate. ADP-ribose + H2O <=> AMP + D-Ribose 5-phosphate (R01054, EC 3.6.1.13, 3.6.1.-). Catalysed by ADP-ribose diphosphatase: nudF (AAHF05_19215); ADP compounds hydrolase: nudE (AAHF05_20850).
Butanal <=> Butanoyl-CoA. Butanal + CoA + NAD+ <=> Butanoyl-CoA + NADH + H+ (R01172, EC 1.2.1.10). Catalysed by acetaldehyde dehydrogenase / alcohol dehydrogenase: adhE.
2-Oxosuccinamate <=> Oxaloacetate. 2-Oxosuccinamate + H2O <=> Oxaloacetate + Ammonia (R00348, EC 3.5.1.3). Catalysed by omega-amidase: AAHF05_04255.
Acyl-[acyl-carrier protein] <=> trans-2,3-Dehydroacyl-[acyl-carrier protein]. Acyl-[acyl-carrier protein] + NADP+ <=> trans-2,3-Dehydroacyl-[acyl-carrier protein] + NADPH + H+ (R01404, EC 1.3.1.10). Catalysed by enoyl-[acyl-carrier protein] reductase I: fabI.
5-Methylcytosine <=> Thymine. 5-Methylcytosine + H2O <=> Thymine + Ammonia (R01411, EC 3.5.4.1). Catalysed by cytosine/creatinine deaminase: AAHF05_20760.
D-Xylose <=> D-Xylulose (R01432, EC 5.3.1.5). Catalysed by xylose isomerase: xylA.
Cob(I)alamin <=> Cobamide coenzyme. ATP + Cob(I)alamin <=> Triphosphate + Cobamide coenzyme (R01492, EC 2.5.1.17). Catalysed by cob(I)alamin adenosyltransferase: cobO.
Deoxycytidine <=> dCMP. dCMP + H2O <=> Deoxycytidine + Orthophosphate (R01664, EC 3.1.3.5, 3.1.3.89, 3.1.3.-). Catalysed by 5'-nucleotidase: nagD; 5'/3'-nucleotidase: surE; 5'-deoxynucleotidase: yfbR; pyrimidine 5'-nucleotidase: yjjG; 5'-nucleotidase / UDP-sugar diphosphatase: ushA.
Pyridoxal <=> Pyridoxine. Pyridoxine + NADP+ <=> Pyridoxal + NADPH + H+ (R01708, EC 1.1.1.65). Catalysed by pyridoxine 4-dehydrogenase: AAHF05_09890.
Pyridoxal <=> Pyridoxamine. Pyridoxamine + H2O + Oxygen <=> Pyridoxal + Ammonia + Hydrogen peroxide (R01710, EC 1.4.3.5). Catalysed by pyridoxamine 5'-phosphate oxidase: pdxH.
Pyridoxal <=> Pyridoxine. Pyridoxine + Oxygen <=> Pyridoxal + Hydrogen peroxide (R01711, EC 1.4.3.5). Catalysed by pyridoxamine 5'-phosphate oxidase: pdxH.
(R)-S-Lactoylglutathione <=> (R)-Lactate. (R)-S-Lactoylglutathione + H2O <=> Glutathione + (R)-Lactate (R01736, EC 3.1.2.6). Catalysed by hydroxyacylglutathione hydrolase: gloB (AAHF05_04195), AAHF05_07365.
2-Keto-D-gluconic acid <=> D-Gluconic acid. D-Gluconic acid + NADP+ <=> 2-Keto-D-gluconic acid + NADPH + H+ (R01739, EC 1.1.1.215). Catalysed by glyoxylate/hydroxypyruvate/2-ketogluconate reductase: ghrB.
O-Acetyl-L-homoserine <=> L-Homoserine. Acetyl-CoA + L-Homoserine <=> CoA + O-Acetyl-L-homoserine (R01776, EC 2.3.1.31). Catalysed by homoserine O-succinyltransferase/O-acetyltransferase: metA.
Quinate <=> 3-Dehydroquinate. Quinate + PQQ <=> PQQH2 + 3-Dehydroquinate (R01873, EC 1.1.5.8). Catalysed by quinate dehydrogenase (quinone): AAHF05_10735.
Glutathionylspermidine <=> Spermidine + Glutathione. ATP + Glutathione + Spermidine <=> ADP + Orthophosphate + Glutathionylspermidine (R01917, EC 6.3.1.8). Catalysed by glutathionylspermidine amidase/synthetase: gss (AAHF05_18980).
Glutathionylspermidine <=> Spermidine + Glutathione. Glutathionylspermidine + H2O <=> Glutathione + Spermidine (R01918, EC 3.5.1.78). Catalysed by glutathionylspermidine amidase/synthetase: gss.
O-Acetyl-L-homoserine <=> L-Homocysteine. O-Acetyl-L-homoserine + Thiosulfate + Thioredoxin + H+ <=> L-Homocysteine + Sulfite + Thioredoxin disulfide + Acetate (R02026). Catalysed by cystathionine gamma-synthase: metB.
Imidazole-4-acetaldehyde <=> Imidazole-4-acetate. Imidazole-4-acetaldehyde + NAD+ + H2O <=> Imidazole-4-acetate + NADH + H+ (R04065, EC 1.2.1.3). Catalysed by aldehyde dehydrogenase (NAD+): AAHF05_02690.
Mannitol <=> D-Mannitol 1-phosphate. D-Mannitol 1-phosphate + H2O <=> Mannitol + Orthophosphate (R02167, EC 3.1.3.22). Catalysed by mannitol-1-/sugar-/sorbitol-6-phosphatase: AAHF05_15340; mannitol-1-/sugar-/sorbitol-6-/2-deoxyglucose-6-phosphatase: hxpB (AAHF05_09150).
D-Mannitol 1-phosphate <=> D-Fructose 6-phosphate. D-Mannitol 1-phosphate + NAD+ <=> D-Fructose 6-phosphate + NADH + H+ (R00758, EC 1.1.1.17). Catalysed by mannitol-1-phosphate 5-dehydrogenase: mtlD (AAHF05_00720).
(S)-Lactaldehyde <=> Methylglyoxal. (S)-Lactaldehyde + NAD+ <=> Methylglyoxal + NADH + H+ (R10715, EC 1.1.1.6). Catalysed by glycerol dehydrogenase: AAHF05_21850.
Arachidonate <=> Phosphatidylcholine. Phosphatidylcholine + H2O <=> 1-Acyl-sn-glycero-3-phosphocholine + Arachidonate (R01317, EC 3.1.1.4). Catalysed by phospholipase A1/A2: pldA.
Nicotinamide-beta-riboside <=> Nicotinamide. Nicotinamide-beta-riboside + Orthophosphate <=> Nicotinamide + alpha-D-Ribose 1-phosphate (R02294, EC 2.4.2.1). Catalysed by purine-nucleoside phosphorylase: xapA; purine-nucleoside phosphorylase: deoD.
Nicotinamide-beta-riboside <=> Nicotinamide D-ribonucleotide. Nicotinamide D-ribonucleotide + H2O <=> Nicotinamide-beta-riboside + Orthophosphate (R02323, EC 3.1.3.5). Catalysed by 5'-nucleotidase: nagD; 5'/3'-nucleotidase: surE; 5'-nucleotidase / UDP-sugar diphosphatase: ushA.
Nicotinamide D-ribonucleotide <=> NAD+. NAD+ + H2O <=> AMP + Nicotinamide D-ribonucleotide (R00103, EC 3.6.1.22, 3.6.1.9). Catalysed by NAD+ diphosphatase: nudC; nucleoside triphosphate diphosphatase: mazG.
Nicotinamide D-ribonucleotide <=> NAD+. ATP + Nicotinamide D-ribonucleotide <=> Diphosphate + NAD+ (R00137, EC 2.7.7.1, 2.7.7.18). Catalysed by nicotinate-nucleotide adenylyltransferase: nadD; HTH-type transcriptional regulator, transcriptional repressor of NAD biosynthesis genes: nadR.
